Cholesterol metabolism in Homo sapiens
Subsystem of blankName (saracardoso/Metabolic_Models), a genome-scale metabolic model of Homo sapiens. It holds 57 reactions and 31 genes.

reaction | equation | compartment | EC | gene rule | PMID
MAR01437 | acetoacetyl-CoA + acetyl-CoA + H2O → CoA + H+ + HMG-CoA | cytosol | 2.3.3.10 | HMGCS1 | 7913309, 11087424, 11108725, 1358203, 7893153
MAR01451 | (R)-5-diphosphomevalonate + ATP → ADP + CO2 + isopentenyl-pPP + Pi | cytosol | 4.1.1.33 | MVD | 8626466, 11108725, 12121718, 12520181, 12736493, 12913254, 14972328, 15467276, 17180682, 8626466, 9375384
MAR01457 | dimethylallyl-PP + isopentenyl-pPP → geranyl-PP + PPi | cytosol | 2.5.1.1, 2.5.1.10, 2.5.1.29 | GGPS1 or FDPS | 10026212, 9741684, 16684881, 11108725, 12121718, 17180682, 7295734, 8119922, 8188698
MAR01460 | geranyl-PP + isopentenyl-pPP → farnesyl-PP + PPi | cytosol | 2.5.1.1, 2.5.1.10, 2.5.1.29 | GGPS1 or FDPS | 10026212, 9741684, 16684881, 11108725, 12121718, 17180682, 7295734, 8119922, 8188698
MAR01531 | H+ + NADH + O2 + provitamin D3 → 27alpha-hydroxy-7-dehydrocholesterol + H2O + NAD+ | cytosol | 1.14.13.15 | CYP27A1 | 11254748, 12581873
MAR01570 | H+ + NADPH + zymosterol → cholestenol + NADP+ | cytosol | 1.3.1.72 | DHCR24 | 12162789, 9291139, 9638657
MAR01577 | HMG-CoA → acetoacetate + acetyl-CoA | mitochondria | 4.1.3.4 | HMGCL or HMGCLL1 | 8440722, 164460, 8440722 Closed in the default model.
MAR01576 | acetoacetate + ATP + CoA → acetoacetyl-CoA + AMP + PPi | mitochondria | 6.2.1.16 | AACS | 4073493
MAR03105 | acetoacetyl-CoA + CoA ⇌ 2 acetyl-CoA | peroxisome | 2.3.1.9 | ACAT2 | 10064897, 10806397, 1121274, 11330060, 15733928, 1679347, 16927236, 17236799, 1735445, 1979337, 3194209, 6131897, 6378901, 7911016, 8241273
MAR04630 | 2 H+ + HMG-CoA + 2 NADPH → (R)-mevalonate + CoA + 2 NADP+ | peroxisome | 1.1.1.34 | HMGCR | 10698924, 11108725, 12454262, 3745272, 3883347
Mevalonate Kinase (ATP) | (R)-mevalonate + ATP → ADP + H+ + (R)-5-phosphomevalonate | peroxisome | 2.7.1.36 | MVK | 11111079
Phosphomevalonate Kinase | ATP + (R)-5-phosphomevalonate → ADP + (R)-5-diphosphomevalonate | peroxisome | 2.7.4.2 | PMVK | 11111079
Diphosphomevalonate Decarboxylase | ATP + (R)-5-diphosphomevalonate → ADP + CO2 + isopentenyl-pPP + Pi | peroxisome | 4.1.1.33 | MVD | 8188698
Dimethylallyltranstransferase | isopentenyl-pPP + dimethylallyl-PP → PPi + geranyl-PP | peroxisome | 2.5.1.1 | FDPS | 8188698
Geranyltranstransferase | isopentenyl-pPP + geranyl-PP → PPi + farnesyl-PP | peroxisome | 2.5.1.10 | FDPS | 8188698
Isopentenyl-Diphosphate D-Isomerase | isopentenyl-pPP ⇌ dimethylallyl-PP | peroxisome | 5.3.3.2 | IDI1 or IDI2 | 11111079
Hydroxymethylglutaryl Coenzyme A Lyase | HMG-CoA → acetyl-CoA + acetoacetate | peroxisome | 4.1.3.4 | HMGCL | 11111079
Cytochrome P450 Lanosterol 14-Alpha-Demethylase (NADP) | 2 H+ + lanosterol + 3 NADPH + 3 O2 → 4,4-dimethyl-5alpha-cholesta-8,14,24-trien-3beta-ol + formate + 4 H2O + 3 NADP+ | cytosol | 1.14.14.1 | CYP4F8 | 10405341
Cholesterol Monooxygenase | cholesterol + H+ + NADPH + O2 → H2O + NADP+ + 20-hydroxycholesterol | mitochondria | - | - | 1525048 Closed in the default model.
Squalene Synthase | H+ + NADPH + 2 farnesyl-PP → NADP+ + 2 PPi + squalene | endoplasmic reticulum | 2.5.1.21 | FDFT1 | 1318747
Squalene Epoxidase, Endoplasmic Reticular (NADP) | H+ + NADPH + O2 + squalene → H2O + NADP+ + squalene 2,3-oxide | endoplasmic reticulum | 1.14.99.7 | SQLE | 1964954
Lanosterol Synthase | squalene 2,3-oxide → lanosterol | endoplasmic reticulum | 5.4.99.7 | LSS | 17925399, 17925400, 18830876, 18830877
Lanosterol, NADPH:Oxygen Oxidoreductase (14-Methyl Cleaving) | 2 H+ + 3 NADPH + 3 O2 + lanosterol → formate + 4 H2O + 3 NADP+ + 4,4-dimethyl-5alpha-cholesta-8,14,24-trien-3beta-ol | endoplasmic reticulum | 1.14.13.70 | CYP51A1 | 11969204, 7946524
C-14 Sterol Reductase | H+ + NADPH + 4,4-dimethyl-5alpha-cholesta-8,14,24-trien-3beta-ol → NADP+ + 14-demethyllanosterol | endoplasmic reticulum | 1.3.1.70 | TM7SF2 | 16784888
C-4 Sterol Methyl Oxidase (4, 4-Dimethylzymosterol) | 3 H+ + 3 NADPH + 3 O2 + 14-demethyllanosterol → 4 H2O + 3 NADP+ + 4alpha-carboxy-4beta-methyl-5alpha-cholesta-8,24-dien-3beta-ol | endoplasmic reticulum | 4.2.1.17 | MSMO1 | -
C-3 Sterol Dehydrogenase (4-Methylzymosterol) | NADP+ + 4alpha-carboxy-4beta-methyl-5alpha-cholesta-8,24-dien-3beta-ol → CO2 + H+ + NADPH + 3-keto-4-methylzymosterol | endoplasmic reticulum | - | NSDHL | 10710235, 14506130 Closed in the default model.
C-4 Methyl Sterol Oxidase | NADP+ + O2 + 3-keto-4-methylzymosterol → CO2 + H+ + NADPH + Zymosterol Intermediate 2 | endoplasmic reticulum | - | NSDHL | - Closed in the default model.
C-3 Sterol Keto Reductase (Zymosterol) | H+ + NADPH + Zymosterol Intermediate 2 → NADP+ + zymosterol | endoplasmic reticulum | 4.2.1.17 | HSD17B4 | 12829805
3-Beta-Hydroxysteroid-Delta (8), Delta (7)-Isomerase | zymosterol → 5alpha-cholesta-7,24-dien-3beta-ol | endoplasmic reticulum | 5.3.3.5 | EBP | 10391219
Lathosterol Oxidase | H+ + NADPH + O2 + 5alpha-cholesta-7,24-dien-3beta-ol → 2 H2O + NADP+ + 7-dehydrodesmosterol | endoplasmic reticulum | 1.3.3.2 | SC5D | 10344195
7-Dehydrocholesterol Reductase | H+ + NADPH + 7-dehydrodesmosterol → NADP+ + desmosterol | endoplasmic reticulum | 1.3.1.21 | DHCR7 | 9465114
24-Dehydrocholesterol Reductase [Precursor] | FADH2 + desmosterol → cholesterol + FAD | endoplasmic reticulum | 2.3.1.42 | DHCR24 | 17984220, 19520779, 19520780
Desmosterol Reductase | H+ + NADPH + desmosterol → cholesterol + NADP+ | endoplasmic reticulum | - | DHCR24 | 17015489, 18216769, 6833883, 11229876
Lanosterol D24-Reductase | NADP+ + lathosterol ⇌ H+ + NADPH + 5alpha-cholesta-7,24-dien-3beta-ol | endoplasmic reticulum | 1.3.1.72 | DHCR24 | 7946524
Delta24-Sterol Reductase | H+ + NADPH + zymosterol ⇌ NADP+ + cholestenol | endoplasmic reticulum | 1.3.1.72 | DHCR24 | 12162789, 9291139, 9638657
3-Beta-Hydroxysteroid-Delta (8), Delta (7)-Isomerase | cholestenol → lathosterol | endoplasmic reticulum | 5.3.3.5 | EBP | 10391219
Lathosterol Oxidase | H+ + NADPH + O2 + lathosterol → 2 H2O + NADP+ + provitamin D3 | endoplasmic reticulum | 1.3.3.2 | SC5D or CYP7A1 | 10344195
7-Dehydrocholesterol Reductase | H+ + NADPH + provitamin D3 → cholesterol + NADP+ | endoplasmic reticulum | 1.3.1.21 | DHCR7 | 15670717
5Alpha-Cholest-7-En-3Beta-Ol Delta7-Delta8-Isomerase | lathosterol ⇌ cholestenol | endoplasmic reticulum | 5.3.3.5 | EBP | 12133002, 4475632, 5810070
C-4 Methyl Sterol Oxidase | NAD+ + O2 + 3-keto-4-methylzymosterol → CO2 + H+ + NADH + Zymosterol Intermediate 2 | endoplasmic reticulum | - | MSMO1 or NSDHL | -
Hydroxysteroid (17-Beta) Dehydrogenase 7 | 3 H+ + NADP+ + 3-keto-4-methylzymosterol ⇌ NADPH + 4alpha-methylzymosterol | endoplasmic reticulum | 1.1.1.270 | HSD17B7 | 10544267, 12732193, 12829805
Biosynthesis of Steroids Enzyme Catalyzed | 2 H2O + 4alpha-methylzymosterol → CO2 + 6 H+ + zymosterol | endoplasmic reticulum | - | - | 11108725
C-3 Sterol Dehydrogenase (4-Methylzymosterol) | NAD+ + 4alpha-carboxy-4beta-methyl-5alpha-cholesta-8,24-dien-3beta-ol → CO2 + H+ + NADH + 3-keto-4-methylzymosterol | endoplasmic reticulum | - | NSDHL | 12829805
4, 4-Dimethyl-5A-Cholesta-8, 24-Dien-3B-Ol:NADP+ D14-Oxidoreductase | NADP+ + 14-demethyllanosterol ⇌ H+ + NADPH + 4,4-dimethyl-5alpha-cholesta-8,14,24-trien-3beta-ol | endoplasmic reticulum | 1.3.1.70 | TM7SF2 | 11969204, 7946524
Methylsterol Monooxygenase | H+ + NADPH + 2 O2 + 14-demethyllanosterol → 2 H2O + NADP+ + 4alpha-carboxy-4beta-methyl-5alpha-cholesta-8,24-dien-3beta-ol | endoplasmic reticulum | 1.14.13.72 | - | 14653780, 6299366, 7430141 Closed in the default model.
Presqualene Diphosphate:Farnesyl-Diphosphate Farnesyltransferase | H+ + NADPH + presqualene-PP ⇌ NADP+ + PPi + squalene | endoplasmic reticulum | 2.5.1.21 | FDFT1 | 10449533, 1527001, 7864626, 8509416
Farnesyl-Diphosphate:Farnesyl-Diphosphate Farnesyltransferase | 2 farnesyl-PP ⇌ PPi + presqualene-PP | endoplasmic reticulum | 2.5.1.21 | FDFT1 | 11108725, 1527001, 17180682, 7864626, 8509416
RE3180C | 3 24,25-dihydrolanosterol + CO2 ⇌ 2 H2O + 3 4,4-Dimethylcholesta-8(9),14-Dien-3Beta-Ol + 4 One Carbon Unit | cytosol | - | - | 11111101
Delta14-Sterol Reductase | H+ + NADPH + 4,4-Dimethylcholesta-8(9),14-Dien-3Beta-Ol ⇌ 4,4-dimethyl-5alpha-cholesta-8-en-3-beta-ol + NADP+ | cytosol | 1.3.1.70 | TM7SF2 | 11111101
RE3181C | CO2 + 3 lanosterol → 3 4,4-dimethyl-5alpha-cholesta-8,14,24-trien-3beta-ol + 2 H2O + 4 One Carbon Unit | cytosol | - | - | 11111101
Hydrolysis of 1-Gamma-Linolenoyl-Cholesterol, Cholesterol-Ester (18:3, Delta 6, 9, 12) | H2O + 1-Gamma-Linolenoyl-Cholesterol, Cholesterol-Ester (18:3, Delta 6, 9, 12) → cholesterol + gamma-linolenate + H+ | lysosome | 3.1.1.13 | LIPA or CEL | 377822 Closed in the default model.
Hydrolysis of 1-Linoleoyl-Cholesterol, Cholesterol-Ester (18:2, Delta 9, 12) | H2O + 1-Linoleoyl-Cholesterol, Cholesterol-Ester (18:2, Delta 9, 12) → cholesterol + H+ + linoleate | lysosome | 3.1.1.13 | LIPA or CEL | 377822 Closed in the default model.
Hydrolysis of 1-Vaccenoyl-Cholesterol, Cholesterol-Ester (18:1, Delta 11) | H2O + 1-Vaccenoyl-Cholesterol, Cholesterol-Ester (18:1, Delta 11) → cholesterol + cis-vaccenic acid + H+ | lysosome | 3.1.1.13 | LIPA or CEL | 377822 Closed in the default model.
Hydrolysis of 1-Timnodnoyl-Cholesterol, Cholesterol-Ester (20:5, Delta 5, 8, 11, 14, 17) | H2O + 1-Timnodnoyl-Cholesterol, Cholesterol-Ester (20:5, Delta 5,8,11,14,17) → cholesterol + EPA + H+ | lysosome | 3.1.1.13 | LIPA or CEL | 377822 Closed in the default model.
Hydrolysis of Cholesteryl Arachidonate, Cholesterol-Ester (20:4, Delta 5, 8, 11, 14) | H2O + Cholesteryl Arachidonate, Cholesterol-Ester (20:4, Delta 5,8,11,14) → arachidonate + cholesterol + H+ | lysosome | 3.1.1.13 | LIPA or CEL | 377822 Closed in the default model.
Hydrolysis of Cholesteryl Docosahexanoate, Cholesterol-Ester (22:6, Delta 4, 7, 10, 13, 16, 19) | H2O + Cholesteryl Docosahexanoate, Cholesterol-Ester (22:6, Delta 4,7,10,13,16,19) → cholesterol + DHA + H+ | lysosome | 3.1.1.13 | LIPA or CEL | 377822 Closed in the default model.
Formation of Mevalonate-Lactone | (R)-mevalonate + H+ → H2O + Mevalonate-Lactone | cytosol | - | - | 11522061 Closed in the default model.

Genes: HMGCS1, MVD, GGPS1, FDPS, CYP27A1, DHCR24, AACS, HMGCL, HMGCLL1, ACAT2, HMGCR, TM7SF2, NSDHL, HSD17B4, MSMO1, DHCR7, EBP, IDI1, IDI2, CYP4F8, LSS, SC5D, CYP7A1, MVK, PMVK, SQLE, FDFT1, CYP51A1, HSD17B7, LIPA, CEL